TCA cycle VIII (Chlamydia) in an organism or community that the file does not name
Subsystem of SRR22360822_bin.19 (ParkinsonLab/Chicken_microbiome), a genome-scale metabolic model of an organism or community that the file does not name. It holds 7 reactions and 1 gene.

reaction | equation | compartment | EC | gene rule | PMID
rxn00260_c0: L-Aspartate:2-oxoglutarate aminotransferase | 2-Oxoglutarate + L-Aspartate <=> L-Glutamate + Oxaloacetate | cytosol | 2.6.1.1 | k141_137081_5667_4528 | -
rxn00493_c0: L-Phenylalanine:2-oxoglutarate aminotransferase | 2-Oxoglutarate + L-Phenylalanine <=> L-Glutamate + Phenylpyruvate | cytosol | 2.6.1.1, 2.6.1.57, 2.6.1.27 | k141_137081_5667_4528 | -
rxn00527_c0: L-Tyrosine:2-oxoglutarate aminotransferase | 2-Oxoglutarate + L-Tyrosine <=> L-Glutamate + p-hydroxyphenylpyruvate | cytosol | 2.6.1.1 | k141_137081_5667_4528 | -
rxn00647_c0: L-Cysteine:2-oxoglutarate aminotransferase | 2-Oxoglutarate + L-Cysteine <=> L-Glutamate + Mercaptopyruvate | cytosol | 2.6.1.1 | k141_137081_5667_4528 | -
rxn01757_c0: L-Cysteate:2-oxoglutarate aminotransferase | 2-Oxoglutarate + L-Cysteate <=> L-Glutamate + 3-Sulfopyruvate | cytosol | 2.6.1.1 | k141_137081_5667_4528 | -
rxn01906_c0: 3-Sulfino-L-alanine:2-oxoglutarate aminotransferase | 2-Oxoglutarate + 3-Sulfinoalanine <=> L-Glutamate + 3-Sulfinopyruvate | cytosol | 2.6.1.1 | k141_137081_5667_4528 | -
rxn15507_c0: L-erythro-4-Hydroxyglutamate:2-oxoglutarate aminotransferase | 2-Oxoglutarate + (2S,4R)-2-amino-4-hydroxypentanedioate <=> L-Glutamate + (2R)-2-hydroxy-4-oxopentanedioate | cytosol | 2.6.1.1 | k141_137081_5667_4528 | -